A KEGG organism pathway
Organism: Butyrate-producing bacterium SM4/1 (Prokaryotes > Bacteria > Clostridia > unclassified Eubacteriales)
Derived from the reference map by orthology, which does not show that the pathway is active here.
Only part of this genome's gene assignments is listed here.

Reaction sequence 1 (genes listed for only part of it):
1) Phosphoenolpyruvate + D-Erythrose 4-phosphate => 2-Dehydro-3-deoxy-D-arabino-heptonate 7-phosphate. Phosphoenolpyruvate + D-Erythrose 4-phosphate + H2O <=> 2-Dehydro-3-deoxy-D-arabino-heptonate 7-phosphate + Orthophosphate (R01826, EC 2.5.1.54). Catalysed by 3-deoxy-7-phosphoheptulonate synthase: CL3_20450; 3-deoxy-7-phosphoheptulonate synthase: CL3_20270.
2) 2-Dehydro-3-deoxy-D-arabino-heptonate 7-phosphate => 3-Dehydroquinate. Reaction R03083.
3) 3-Dehydroquinate <=> 3-Dehydroshikimate. 3-Dehydroquinate <=> 3-Dehydroshikimate + H2O (R03084, EC 4.2.1.10). Catalysed by 3-dehydroquinate dehydratase I: CL3_22440.
4) 3-Dehydroshikimate <=> Shikimate. Reaction R02413.
5) Shikimate => Shikimate 3-phosphate. ATP + Shikimate <=> ADP + Shikimate 3-phosphate (R02412, EC 2.7.1.71). Catalysed by shikimate kinase: CL3_03720.
6) Shikimate 3-phosphate <=> 5-O-(1-Carboxyvinyl)-3-phosphoshikimate. Reaction R03460.
7) 5-O-(1-Carboxyvinyl)-3-phosphoshikimate => Chorismate. 5-O-(1-Carboxyvinyl)-3-phosphoshikimate <=> Chorismate + Orthophosphate (R01714, EC 4.2.3.5). Catalysed by chorismate synthase: CL3_15470.

Further reactions:
Chorismate <=> Prephenate (R01715, EC 5.4.99.5). Catalysed by chorismate mutase / prephenate dehydratase: CL3_16920.
Prephenate => Phenylpyruvate. Prephenate <=> Phenylpyruvate + H2O + CO2 (R01373, EC 4.2.1.51). Catalysed by chorismate mutase / prephenate dehydratase: CL3_16920.
L-Arogenate => L-Phenylalanine. L-Arogenate <=> L-Phenylalanine + H2O + CO2 (R00691, EC 4.2.1.51). Catalysed by chorismate mutase / prephenate dehydratase: CL3_16920.

Name of this pathway: Phenylalanine, tyrosine and tryptophan biosynthesis - Butyrate-producing bacterium SM4/1
KEGG pathway bprm00400
Class: Metabolism > Amino acid metabolism
